D-sorbitol degradation I in an organism or community that the file does not name
Subsystem of TRUNC_100 (petemeng/metagenomics-best-practices), a genome-scale metabolic model of an organism or community that the file does not name. It holds 3 reactions and 1 gene.

reaction | equation | compartment | EC | gene rule | PMID
rxn00547_c0: ATP:D-fructose 6-phosphotransferase | ATP + D-Fructose => H+ + ADP + D-fructose-6-phosphate | cytosol | 2.7.1.1, 2.7.1.2 | TRUNC_100__k141_12914_18 | -
rxn15081_c0: ATP:D-fructose 6-phosphotransferase | ATP + D-Fructose => H+ + ADP + 6-O-phosphonato-beta-D-fructofuranose | cytosol | 2.7.1.1, 2.7.1.2 | TRUNC_100__k141_12914_18 | -
rxn15435_c0: ATP:D-fructose 6-phosphotransferase | ATP + FRUCTOSE => H+ + ADP + 6-O-phosphonato-beta-D-fructofuranose | cytosol | 2.7.1.1, 2.7.1.2 | TRUNC_100__k141_12914_18 | -